One subsystem of Path2Models BMID000000142294, a genome-scale metabolic model of Methanolobus psychrophilus R15: 16 reactions and 10 genes.
The model assigns no subsystems; reactions are grouped by the KEGG pathway of their KEGG reaction, so a group may be only a fragment of its pathway. Arrows are two-way because the pipeline did not curate directions.

- H(+) + H(+) + Iminoaspartate + NADPH ⇌ L-aspartate(1-) + NADP(+) in the intracellular. L-aspartate:NADP+ oxidoreductase (deaminating) (EC 1.4.1.21), encoded by Mpsy_1281.
- H(+) + H(+) + NADH(2-) + Iminoaspartate ⇌ L-aspartate(1-) + NAD(+) in the intracellular. L-aspartate:NAD+ oxidoreductase (deaminating) (EC 1.4.1.21), encoded by Mpsy_1281.
- H(+) + hydrogen peroxide + Iminoaspartate ⇌ dioxygen + L-aspartate(1-) in the intracellular. L-aspartate:oxygen oxidoreductase (EC 1.4.3.16), encoded by Mpsy_1281.
- H(+) + diphosphate(3-) + AMP + NAD(+) ⇌ NH4(+) + ATP + deamido-NAD(2-) in the intracellular. deamido-NAD+:ammonia ligase (AMP-forming) (EC 6.3.1.5, 6.3.5.1), encoded by Mpsy_1824.
- H2O + deamido-NAD(2-) ⇌ 2 H(+) + AMP + nicotinate beta-D-ribonucleotide in the intracellular. Deamino-NAD+ nucleotidohydrolase (EC 3.6.1.22, 3.6.1.9), encoded by Mpsy_0066.
- 2 H(+) + 5-phosphoribosyl diphosphate + quinolinate(2-) ⇌ diphosphate(3-) + CO(2) + nicotinate beta-D-ribonucleotide in the intracellular. Nicotinate-nucleotide:pyrophosphate phosphoribosyltransferase (carboxylating) (EC 2.4.2.19), encoded by Mpsy_1280.
- nicotinate beta-D-ribonucleotide + H2O ⇌ beta-D-ribosylnicotinate + phosphate in the intracellular. Nicotinate D-ribonucleotide phosphohydrolase (EC 3.1.3.5), encoded by Mpsy_2337.
- H(+) + nicotinate beta-D-ribonucleotide + ATP ⇌ diphosphate(3-) + deamido-NAD(2-) in the intracellular. ATP:nicotinamide-nucleotide adenylyltransferase (EC 2.7.7.1, 2.7.7.18), encoded by Mpsy_2037.
- H2O + ATP + deamido-NAD(2-) + L-glutamine zwitterion ⇌ H(+) + diphosphate(3-) + AMP + NAD(+) + L-glutamate in the intracellular. Deamido-NAD+:L-glutamine amido-ligase (AMP-forming) (EC 6.3.1.5, 6.3.5.1), encoded by Mpsy_1824.
- H2O + NAD(+) ⇌ 2 H(+) + AMP + beta-nicotinamide D-ribonucleotide in the intracellular. NAD+ phosphohydrolase (EC 3.6.1.22, 3.6.1.9, 6.5.1.2), encoded by Mpsy_0066.
- H(+) + ATP + beta-nicotinamide D-ribonucleotide ⇌ diphosphate(3-) + NAD(+) in the intracellular. ATP:nicotinamide-nucleotide adenylyltransferase (EC 2.7.7.1, 2.7.7.18), encoded by Mpsy_2037.
- H(+) + NADP(+) + ADP ⇌ ATP + NAD(+) in the intracellular. ATP:NAD+ 2'-phosphotransferase (EC 2.7.1.23), encoded by Mpsy_2900.
- NADPH + NAD(+) ⇌ NADH(2-) + NADP(+) in the intracellular. NADPH:NAD+ oxidoreductase (EC 1.6.1.1, 1.6.1.2), encoded by Mpsy_2900.
- H(+) + nicotinate + 5-phosphoribosyl diphosphate ⇌ diphosphate(3-) + nicotinate beta-D-ribonucleotide in the intracellular. Nicotinate D-ribonucleotide:diphosphate phosphoribosyltransferase (EC 2.4.2.11), encoded by Mpsy_3044.
- H2O + beta-nicotinamide D-ribonucleotide ⇌ beta-nicotinamide D-riboside + phosphate in the intracellular. Nicotinamide ribonucleotide phosphohydrolase (EC 3.1.3.5), encoded by Mpsy_2337.
- Iminoaspartate + glycerone phosphate ⇌ 2 H2O + quinolinate(2-) + phosphate in the intracellular. glycerone phosphate:iminosuccinate alkyltransferase (cyclizing) (EC 2.5.1.72), encoded by Mpsy_1017 or Mpsy_1282.

Subsystem: Nicotinate and nicotinamide metabolism